Transport, biofluids in Homo sapiens
Subsystem of Male whole body metabolic reconstruction, Harvetta. (Digital-Metabolic-Twin-Centre/gpuGEM), a genome-scale metabolic model of Homo sapiens. It holds 207 reactions.

1. Colon_EX_2hb[bpC]_[bp]
   2-Hydroxybutyric acid [bpC] => 2-Hydroxybutyric acid [bp]

2. Liver_EX_2hb[bpL]_[bp]
   2-Hydroxybutyric acid [bp] => 2-Hydroxybutyric acid [bpL]

3. Colon_EX_2hb[luC]_[luLI]
   2-Hydroxybutyric acid [luLI] => 2-Hydroxybutyric acid [luC]

4. Colon_EX_2hyoxplac[luC]_[luLI]
   Ortho-Hydroxyphenylacetic acid [luLI] => Ortho-Hydroxyphenylacetic acid [luC]

5. Colon_EX_2mbut[bpC]_[bp]
   Ethylmethylacetic acid [bpC] => Ethylmethylacetic acid [bp]

6. Liver_EX_2mbut[bpL]_[bp]
   Ethylmethylacetic acid [bp] => Ethylmethylacetic acid [bpL]

7. Colon_EX_2mbut[luC]_[luLI]
   Ethylmethylacetic acid [luLI] => Ethylmethylacetic acid [luC]

8. Colon_EX_2obut[bpC]_[bp]
   2-Ketobutyric acid [bpC] => 2-Ketobutyric acid [bp]

9. Liver_EX_2obut[bpL]_[bp]
   2-Ketobutyric acid [bp] => 2-Ketobutyric acid [bpL]

10. Colon_EX_2obut[luC]_[luLI]
   2-Ketobutyric acid [luLI] => 2-Ketobutyric acid [luC]

11. Colon_EX_3mop[bpC]_[bp]
   3-Methyl-2-Oxovaleric Acid [bpC] => 3-Methyl-2-Oxovaleric Acid [bp]

12. Liver_EX_3mop[bpL]_[bp]
   3-Methyl-2-Oxovaleric Acid [bp] => 3-Methyl-2-Oxovaleric Acid [bpL]

13. Colon_EX_4hbz[bpC]_[bp]
   4-Hydroxybenzoic acid [bpC] => 4-Hydroxybenzoic acid [bp]

14. Liver_EX_4hbz[bpL]_[bp]
   4-Hydroxybenzoic acid [bp] => 4-Hydroxybenzoic acid [bpL]

15. Colon_EX_4hbz[luC]_[luLI]
   4-Hydroxybenzoic acid [luLI] => 4-Hydroxybenzoic acid [luC]

16. Colon_EX_4mcat[bpC]_[bp]
   4-Methylcatechol [bpC] => 4-Methylcatechol [bp]

17. Liver_EX_4mcat[bpL]_[bp]
   4-Methylcatechol [bp] => 4-Methylcatechol [bpL]

18. Colon_EX_4mcat[luC]_[luLI]
   4-Methylcatechol [luLI] => 4-Methylcatechol [luC]

19. Colon_EX_5aptn[bpC]_[bp]
   5-Aminopentanoic acid [bpC] => 5-Aminopentanoic acid [bp]

20. Liver_EX_5aptn[bpL]_[bp]
   5-Aminopentanoic acid [bp] => 5-Aminopentanoic acid [bpL]

21. Colon_EX_5aptn[luC]_[luLI]
   5-Aminopentanoic acid [luLI] => 5-Aminopentanoic acid [luC]

22. Colon_EX_5mthf[luC]_[luLI]
   5-Methyltetrahydrofolic acid [luLI] => 5-Methyltetrahydrofolic acid [luC]

23. Colon_EX_7ocholate[bpC]_[bp]
   "3alpha,12alpha-Dihydroxy-7-oxo-5beta-Cholanate" [bpC] => "3alpha,12alpha-Dihydroxy-7-oxo-5beta-Cholanate" [bp]

24. Liver_EX_7ocholate[bpL]_[bp]
   "3alpha,12alpha-Dihydroxy-7-oxo-5beta-Cholanate" [bp] => "3alpha,12alpha-Dihydroxy-7-oxo-5beta-Cholanate" [bpL]

25. Colon_EX_7ocholate[luC]_[luLI]
   "3alpha,12alpha-Dihydroxy-7-oxo-5beta-Cholanate" [luLI] => "3alpha,12alpha-Dihydroxy-7-oxo-5beta-Cholanate" [luC]

26. Colon_EX_ac[bpC]_[bp]
   Acetic acid [bpC] => Acetic acid [bp]

27. Colon_EX_acald[bpC]_[bp]
   Acetaldehyde [bpC] => Acetaldehyde [bp]

28. Liver_EX_acald[bpL]_[bp]
   Acetaldehyde [bp] => Acetaldehyde [bpL]

29. Colon_EX_ade[bpC]_[bp]
   Adenine [bpC] => Adenine [bp]

30. Liver_EX_ade[bpL]_[bp]
   Adenine [bp] => Adenine [bpL]

31. Colon_EX_adn[bpC]_[bp]
   Adenosine [bpC] => Adenosine [bp]

32. Colon_EX_aprgstrn[bpC]_[bp]
   20a-Dihydroprogesterone [bpC] => 20a-Dihydroprogesterone [bp]

33. Liver_EX_aprgstrn[bpL]_[bp]
   20a-Dihydroprogesterone [bp] => 20a-Dihydroprogesterone [bpL]

34. Colon_EX_aprgstrn[luC]_[luLI]
   20a-Dihydroprogesterone [luLI] => 20a-Dihydroprogesterone [luC]

35. Colon_EX_btn[bpC]_[bp]
   Biotin [bpC] => Biotin [bp]

36. Colon_EX_btoh[bpC]_[bp]
   1-Butanol [bpC] => 1-Butanol [bp]

37. Liver_EX_btoh[bpL]_[bp]
   1-Butanol [bp] => 1-Butanol [bpL]

38. Colon_EX_btoh[luC]_[luLI]
   1-Butanol [luLI] => 1-Butanol [luC]

39. Colon_EX_C02528[bpC]_[bp]
   Chenodeoxycholic acid [bpC] => Chenodeoxycholic acid [bp]

40. Liver_EX_C02528[bpL]_[bp]
   Chenodeoxycholic acid [bp] => Chenodeoxycholic acid [bpL]

41. Colon_EX_CE4890[bpC]_[bp]
   (S)-N-Methylsalsolinol [bpC] => (S)-N-Methylsalsolinol [bp]

42. Liver_EX_CE4890[bpL]_[bp]
   (S)-N-Methylsalsolinol [bp] => (S)-N-Methylsalsolinol [bpL]

43. Colon_EX_CE4890[luC]_[luLI]
   (S)-N-Methylsalsolinol [luLI] => (S)-N-Methylsalsolinol [luC]

44. Colon_EX_chol[bpC]_[bp]
   Choline [bpC] => Choline [bp]

45. Colon_EX_cholate[bpC]_[bp]
   Cholic acid [bpC] => Cholic acid [bp]

46. Colon_EX_cholate[luC]_[luLI]
   Cholic acid [luLI] => Cholic acid [luC]

47. Colon_EX_cit[bpC]_[bp]
   Citric acid [bpC] => Citric acid [bp]

48. Colon_EX_dad_2[bpC]_[bp]
   Deoxyadenosine [bpC] => Deoxyadenosine [bp]

49. Colon_EX_dchac[bpC]_[bp]
   Deoxycholic acid [bpC] => Deoxycholic acid [bp]

50. Liver_EX_dchac[bpL]_[bp]
   Deoxycholic acid [bp] => Deoxycholic acid [bpL]

51. Colon_EX_duri[bpC]_[bp]
   Deoxyuridine [bpC] => Deoxyuridine [bp]

52. Colon_EX_etha[bpC]_[bp]
   Ethanolamine [bpC] => Ethanolamine [bp]

53. Liver_EX_etha[bpL]_[bp]
   Ethanolamine [bp] => Ethanolamine [bpL]

54. Colon_EX_fald[bpC]_[bp]
   Formaldehyde [bpC] => Formaldehyde [bp]

55. Liver_EX_fald[bpL]_[bp]
   Formaldehyde [bp] => Formaldehyde [bpL]

56. Colon_EX_fe3[bpC]_[bp]
   Fe3+ [bpC] => Fe3+ [bp]

57. Colon_EX_for[bpC]_[bp]
   Formic acid [bpC] => Formic acid [bp]

58. Colon_EX_fru[bpC]_[bp]
   D-Fructose [bpC] => D-Fructose [bp]

59. Colon_EX_fum[bpC]_[bp]
   Fumaric acid [bpC] => Fumaric acid [bp]

60. Liver_EX_fum[bpL]_[bp]
   Fumaric acid [bp] => Fumaric acid [bpL]

61. Colon_EX_gam[bpC]_[bp]
   Glucosamine [bpC] => Glucosamine [bp]

62. Colon_EX_gcald[bpC]_[bp]
   Glycolaldehyde [bpC] => Glycolaldehyde [bp]

63. Liver_EX_gcald[bpL]_[bp]
   Glycolaldehyde [bp] => Glycolaldehyde [bpL]

64. Colon_EX_gcald[luC]_[luLI]
   Glycolaldehyde [luLI] => Glycolaldehyde [luC]

65. Colon_EX_glcn[bpC]_[bp]
   Gluconic acid [bpC] => Gluconic acid [bp]

66. Liver_EX_glcn[bpL]_[bp]
   Gluconic acid [bp] => Gluconic acid [bpL]

67. Colon_EX_glcn[luC]_[luLI]
   Gluconic acid [luLI] => Gluconic acid [luC]

68. Colon_EX_glutar[bpC]_[bp]
   Glutaric acid [bpC] => Glutaric acid [bp]

69. Colon_EX_glutar[luC]_[luLI]
   Glutaric acid [luLI] => Glutaric acid [luC]

70. Colon_EX_glyc3p[bpC]_[bp]
   Glycerol 3-phosphate [bpC] => Glycerol 3-phosphate [bp]

71. Liver_EX_glyc3p[bpL]_[bp]
   Glycerol 3-phosphate [bp] => Glycerol 3-phosphate [bpL]

72. Colon_EX_gsn[bpC]_[bp]
   Guanosine [bpC] => Guanosine [bp]

73. Colon_EX_gua[bpC]_[bp]
   Guanine [bpC] => Guanine [bp]

74. Liver_EX_gua[bpL]_[bp]
   Guanine [bp] => Guanine [bpL]

75. Colon_EX_indole[bpC]_[bp]
   Indole [bpC] => Indole [bp]

76. Liver_EX_indole[bpL]_[bp]
   Indole [bp] => Indole [bpL]

77. Colon_EX_indole[luC]_[luLI]
   Indole [luLI] => Indole [luC]

78. Colon_EX_inost[bpC]_[bp]
   myo-Inositol [bpC] => myo-Inositol [bp]

79. Liver_EX_inost[bpL]_[bp]
   myo-Inositol [bp] => myo-Inositol [bpL]

80. Colon_EX_ins[bpC]_[bp]
   Inosine [bpC] => Inosine [bp]

81. Colon_EX_isobut[bpC]_[bp]
   Isobutyric acid [bpC] => Isobutyric acid [bp]

82. Liver_EX_isobut[bpL]_[bp]
   Isobutyric acid [bp] => Isobutyric acid [bpL]

83. Colon_EX_isobut[luC]_[luLI]
   Isobutyric acid [luLI] => Isobutyric acid [luC]

84. Colon_EX_isocapr[bpC]_[bp]
   Isocaproic acid [bpC] => Isocaproic acid [bp]

85. Liver_EX_isocapr[bpL]_[bp]
   Isocaproic acid [bp] => Isocaproic acid [bpL]

86. Colon_EX_isocapr[luC]_[luLI]
   Isocaproic acid [luLI] => Isocaproic acid [luC]

87. Colon_EX_isoval[bpC]_[bp]
   Isovaleric acid [bpC] => Isovaleric acid [bp]

88. Liver_EX_isoval[bpL]_[bp]
   Isovaleric acid [bp] => Isovaleric acid [bpL]

89. Colon_EX_isoval[luC]_[luLI]
   Isovaleric acid [luLI] => Isovaleric acid [luC]

90. Colon_EX_lac_D[bpC]_[bp]
   D-Lactic acid [bpC] => D-Lactic acid [bp]

91. Liver_EX_lac_D[bpL]_[bp]
   D-Lactic acid [bp] => D-Lactic acid [bpL]

92. Colon_EX_mal_L[bpC]_[bp]
   L-Malic acid [bpC] => L-Malic acid [bp]

93. Colon_EX_mlthf[bpC]_[bp]
   "5,10-Methylene-THF" [bpC] => "5,10-Methylene-THF" [bp]

94. Colon_EX_mlthf[luC]_[luLI]
   "5,10-Methylene-THF" [luLI] => "5,10-Methylene-THF" [luC]

95. Colon_EX_n8aspmd[bpC]_[bp]
   N8-Acetylspermidine [bpC] => N8-Acetylspermidine [bp]

96. Liver_EX_n8aspmd[bpL]_[bp]
   N8-Acetylspermidine [bp] => N8-Acetylspermidine [bpL]

97. Colon_EX_n8aspmd[luC]_[luLI]
   N8-Acetylspermidine [luLI] => N8-Acetylspermidine [luC]

98. Colon_EX_ncam[bpC]_[bp]
   Niacinamide [bpC] => Niacinamide [bp]

99. Colon_EX_oxa[luC]_[luLI]
   Oxalic acid [luLI] => Oxalic acid [luC]

100. Colon_EX_pheme[bpC]_[bp]
   Heme [bpC] => Heme [bp]

101. Colon_EX_pheme[luC]_[luLI]
   Heme [luLI] => Heme [luC]

102. Colon_EX_phpyr[bpC]_[bp]
   Phenylpyruvic acid [bpC] => Phenylpyruvic acid [bp]

103. Liver_EX_phpyr[bpL]_[bp]
   Phenylpyruvic acid [bp] => Phenylpyruvic acid [bpL]

104. Colon_EX_phpyr[luC]_[luLI]
   Phenylpyruvic acid [luLI] => Phenylpyruvic acid [luC]

105. Colon_EX_pnto_R[bpC]_[bp]
   Pantothenic acid [bpC] => Pantothenic acid [bp]

106. Colon_EX_pydx[bpC]_[bp]
   Pyridoxal [bpC] => Pyridoxal [bp]

107. Colon_EX_pydxn[bpC]_[bp]
   Pyridoxine [bpC] => Pyridoxine [bp]

108. Colon_EX_pyr[bpC]_[bp]
   Pyruvic acid [bpC] => Pyruvic acid [bp]

109. Colon_EX_so3[bpC]_[bp]
   Sulfite [bpC] => Sulfite [bp]

110. Liver_EX_so3[bpL]_[bp]
   Sulfite [bp] => Sulfite [bpL]

111. Colon_EX_sprm[bpC]_[bp]
   Spermine [bpC] => Spermine [bp]

112. Colon_EX_succ[bpC]_[bp]
   Succinic acid [bpC] => Succinic acid [bp]

113. Liver_EX_succ[bpL]_[bp]
   Succinic acid [bp] => Succinic acid [bpL]

114. Colon_EX_thf[bpC]_[bp]
   Tetrahydrofolic acid [bpC] => Tetrahydrofolic acid [bp]

115. Liver_EX_thf[bpL]_[bp]
   Tetrahydrofolic acid [bp] => Tetrahydrofolic acid [bpL]

116. Colon_EX_thmmp[bpC]_[bp]
   Thiamine monophosphate [bpC] => Thiamine monophosphate [bp]

117. Liver_EX_thmmp[bpL]_[bp]
   Thiamine monophosphate [bp] => Thiamine monophosphate [bpL]

118. Colon_EX_thmmp[luC]_[luLI]
   Thiamine monophosphate [luLI] => Thiamine monophosphate [luC]

119. Colon_EX_thmtp[bpC]_[bp]
   Thiamine triphosphate [bpC] => Thiamine triphosphate [bp]

120. Liver_EX_thmtp[bpL]_[bp]
   Thiamine triphosphate [bp] => Thiamine triphosphate [bpL]

121. Colon_EX_thmtp[luC]_[luLI]
   Thiamine triphosphate [luLI] => Thiamine triphosphate [luC]

122. Colon_EX_thym[bpC]_[bp]
   Thymine [bpC] => Thymine [bp]

123. Liver_EX_thym[bpL]_[bp]
   Thymine [bp] => Thymine [bpL]

124. Colon_EX_tma[bpC]_[bp]
   Trimethylamine [bpC] => Trimethylamine [bp]

125. Liver_EX_tma[bpL]_[bp]
   Trimethylamine [bp] => Trimethylamine [bpL]

126. Colon_EX_tma[luC]_[luLI]
   Trimethylamine [luLI] => Trimethylamine [luC]

127. Colon_EX_ura[bpC]_[bp]
   Uracil [bpC] => Uracil [bp]

128. Liver_EX_ura[bpL]_[bp]
   Uracil [bp] => Uracil [bpL]

129. Colon_EX_uri[bpC]_[bp]
   Uridine [bpC] => Uridine [bp]

130. Colon_EX_xtsn[bpC]_[bp]
   Xanthosine [bpC] => Xanthosine [bp]

131. Liver_EX_xtsn[bpL]_[bp]
   Xanthosine [bp] => Xanthosine [bpL]

132. Kidney_EX_2mbut(e)_[bc]
   Ethylmethylacetic acid [extracellular space] => Ethylmethylacetic acid [bc]

133. Liver_EX_2mbut(e)_[bc]
   Ethylmethylacetic acid [extracellular space] <=> Ethylmethylacetic acid [bc]

134. Kidney_EX_2mbut(e)_[bcK]
   Ethylmethylacetic acid [extracellular space] => Ethylmethylacetic acid [bcK]

135. Kidney_EX_2mbut[bcK]_[bc]
   Ethylmethylacetic acid [bcK] => Ethylmethylacetic acid [bc]

136. Kidney_EX_2mbut(e)_[u]
   Ethylmethylacetic acid [extracellular space] => Ethylmethylacetic acid [compartment u]

137. Kidney_EX_4mcat(e)_[bc]
   4-Methylcatechol [extracellular space] => 4-Methylcatechol [bc]

138. Liver_EX_4mcat(e)_[bc]
   4-Methylcatechol [extracellular space] <=> 4-Methylcatechol [bc]

139. Kidney_EX_4mcat(e)_[bcK]
   4-Methylcatechol [extracellular space] => 4-Methylcatechol [bcK]

140. Kidney_EX_4mcat[bcK]_[bc]
   4-Methylcatechol [bcK] => 4-Methylcatechol [bc]

141. Kidney_EX_4mcat(e)_[u]
   4-Methylcatechol [extracellular space] => 4-Methylcatechol [compartment u]

142. Kidney_EX_5aptn(e)_[bc]
   5-Aminopentanoic acid [extracellular space] => 5-Aminopentanoic acid [bc]

143. Liver_EX_5aptn(e)_[bc]
   5-Aminopentanoic acid [extracellular space] <=> 5-Aminopentanoic acid [bc]

144. Kidney_EX_5aptn(e)_[bcK]
   5-Aminopentanoic acid [extracellular space] => 5-Aminopentanoic acid [bcK]

145. Kidney_EX_5aptn[bcK]_[bc]
   5-Aminopentanoic acid [bcK] => 5-Aminopentanoic acid [bc]

146. Kidney_EX_5aptn(e)_[u]
   5-Aminopentanoic acid [extracellular space] => 5-Aminopentanoic acid [compartment u]

147. Kidney_EX_7ocholate(e)_[bc]
   "3alpha,12alpha-Dihydroxy-7-oxo-5beta-Cholanate" [extracellular space] => "3alpha,12alpha-Dihydroxy-7-oxo-5beta-Cholanate" [bc]

148. Liver_EX_7ocholate(e)_[bc]
   "3alpha,12alpha-Dihydroxy-7-oxo-5beta-Cholanate" [extracellular space] <=> "3alpha,12alpha-Dihydroxy-7-oxo-5beta-Cholanate" [bc]

149. Kidney_EX_7ocholate(e)_[bcK]
   "3alpha,12alpha-Dihydroxy-7-oxo-5beta-Cholanate" [extracellular space] => "3alpha,12alpha-Dihydroxy-7-oxo-5beta-Cholanate" [bcK]

150. Kidney_EX_7ocholate[bcK]_[bc]
   "3alpha,12alpha-Dihydroxy-7-oxo-5beta-Cholanate" [bcK] => "3alpha,12alpha-Dihydroxy-7-oxo-5beta-Cholanate" [bc]

151. Kidney_EX_7ocholate(e)_[u]
   "3alpha,12alpha-Dihydroxy-7-oxo-5beta-Cholanate" [extracellular space] => "3alpha,12alpha-Dihydroxy-7-oxo-5beta-Cholanate" [compartment u]

152. Kidney_EX_btoh(e)_[bc]
   1-Butanol [extracellular space] => 1-Butanol [bc]

153. Liver_EX_btoh(e)_[bc]
   1-Butanol [extracellular space] <=> 1-Butanol [bc]

154. Kidney_EX_btoh(e)_[bcK]
   1-Butanol [extracellular space] => 1-Butanol [bcK]

155. Kidney_EX_btoh[bcK]_[bc]
   1-Butanol [bcK] => 1-Butanol [bc]

156. Kidney_EX_btoh(e)_[u]
   1-Butanol [extracellular space] => 1-Butanol [compartment u]

157. Kidney_EX_gcald(e)_[bc]
   Glycolaldehyde [extracellular space] => Glycolaldehyde [bc]

158. Liver_EX_gcald(e)_[bc]
   Glycolaldehyde [extracellular space] <=> Glycolaldehyde [bc]

159. Kidney_EX_gcald(e)_[bcK]
   Glycolaldehyde [extracellular space] => Glycolaldehyde [bcK]

160. Kidney_EX_gcald[bcK]_[bc]
   Glycolaldehyde [bcK] => Glycolaldehyde [bc]

161. Kidney_EX_gcald(e)_[u]
   Glycolaldehyde [extracellular space] => Glycolaldehyde [compartment u]

162. Kidney_EX_glutar(e)_[bcK]
   Glutaric acid [extracellular space] => Glutaric acid [bcK]

163. Kidney_EX_glutar(e)_[u]
   Glutaric acid [extracellular space] => Glutaric acid [compartment u]

164. Kidney_EX_indole(e)_[bc]
   Indole [extracellular space] => Indole [bc]

165. Liver_EX_indole(e)_[bc]
   Indole [extracellular space] <=> Indole [bc]

166. Kidney_EX_indole(e)_[bcK]
   Indole [extracellular space] => Indole [bcK]

167. Kidney_EX_indole[bcK]_[bc]
   Indole [bcK] => Indole [bc]

168. Kidney_EX_indole(e)_[u]
   Indole [extracellular space] => Indole [compartment u]

169. Kidney_EX_isobut(e)_[bc]
   Isobutyric acid [extracellular space] => Isobutyric acid [bc]

170. Liver_EX_isobut(e)_[bc]
   Isobutyric acid [extracellular space] <=> Isobutyric acid [bc]

171. Kidney_EX_isobut(e)_[bcK]
   Isobutyric acid [extracellular space] => Isobutyric acid [bcK]

172. Kidney_EX_isobut[bcK]_[bc]
   Isobutyric acid [bcK] => Isobutyric acid [bc]

173. Kidney_EX_isobut(e)_[u]
   Isobutyric acid [extracellular space] => Isobutyric acid [compartment u]

174. Kidney_EX_isocapr(e)_[bc]
   Isocaproic acid [extracellular space] => Isocaproic acid [bc]

175. Liver_EX_isocapr(e)_[bc]
   Isocaproic acid [extracellular space] <=> Isocaproic acid [bc]

176. Kidney_EX_isocapr(e)_[bcK]
   Isocaproic acid [extracellular space] => Isocaproic acid [bcK]

177. Kidney_EX_isocapr[bcK]_[bc]
   Isocaproic acid [bcK] => Isocaproic acid [bc]

178. Kidney_EX_isocapr(e)_[u]
   Isocaproic acid [extracellular space] => Isocaproic acid [compartment u]

179. Kidney_EX_isoval(e)_[bc]
   Isovaleric acid [extracellular space] => Isovaleric acid [bc]

180. Liver_EX_isoval(e)_[bc]
   Isovaleric acid [extracellular space] <=> Isovaleric acid [bc]

181. Kidney_EX_isoval(e)_[bcK]
   Isovaleric acid [extracellular space] => Isovaleric acid [bcK]

182. Kidney_EX_isoval[bcK]_[bc]
   Isovaleric acid [bcK] => Isovaleric acid [bc]

183. Kidney_EX_isoval(e)_[u]
   Isovaleric acid [extracellular space] => Isovaleric acid [compartment u]

184. Kidney_EX_ncam(e)_[bc]
   Niacinamide [extracellular space] => Niacinamide [bc]

185. Liver_EX_ncam(e)_[bc]
   Niacinamide [extracellular space] <=> Niacinamide [bc]

186. Kidney_EX_ncam(e)_[bcK]
   Niacinamide [extracellular space] => Niacinamide [bcK]

187. Kidney_EX_ncam[bcK]_[bc]
   Niacinamide [bcK] => Niacinamide [bc]

188. Kidney_EX_ncam(e)_[u]
   Niacinamide [extracellular space] => Niacinamide [compartment u]

189. Kidney_EX_tma(e)_[bc]
   Trimethylamine [extracellular space] => Trimethylamine [bc]

190. Liver_EX_tma(e)_[bc]
   Trimethylamine [extracellular space] <=> Trimethylamine [bc]

191. Kidney_EX_tma(e)_[bcK]
   Trimethylamine [extracellular space] => Trimethylamine [bcK]

192. Kidney_EX_tma[bcK]_[bc]
   Trimethylamine [bcK] => Trimethylamine [bc]

193. Kidney_EX_tma(e)_[u]
   Trimethylamine [extracellular space] => Trimethylamine [compartment u]

194. Kidney_EX_tmao(e)_[bc]
   Trimethylamine N-oxide [extracellular space] => Trimethylamine N-oxide [bc]

195. Liver_EX_tmao(e)_[bc]
   Trimethylamine N-oxide [extracellular space] <=> Trimethylamine N-oxide [bc]

196. Kidney_EX_tmao(e)_[bcK]
   Trimethylamine N-oxide [extracellular space] => Trimethylamine N-oxide [bcK]

197. Kidney_EX_tmao[bcK]_[bc]
   Trimethylamine N-oxide [bcK] => Trimethylamine N-oxide [bc]

198. Kidney_EX_tmao(e)_[u]
   Trimethylamine N-oxide [extracellular space] => Trimethylamine N-oxide [compartment u]

199. Liver_EX_2obut(e)_[bc]
   2-Ketobutyric acid [extracellular space] <=> 2-Ketobutyric acid [bc]

200. Liver_EX_4hbz(e)_[bc]
   4-Hydroxybenzoic acid [extracellular space] <=> 4-Hydroxybenzoic acid [bc]

201. Liver_EX_CE4890(e)_[bc]
   (S)-N-Methylsalsolinol [extracellular space] <=> (S)-N-Methylsalsolinol [bc]

202. Liver_EX_etha(e)_[bc]
   Ethanolamine [extracellular space] <=> Ethanolamine [bc]

203. Liver_EX_fum(e)_[bc]
   Fumaric acid [extracellular space] <=> Fumaric acid [bc]

204. Liver_EX_glcn(e)_[bc]
   Gluconic acid [extracellular space] <=> Gluconic acid [bc]

205. Liver_EX_glutar(e)_[bc]
   Glutaric acid [extracellular space] <=> Glutaric acid [bc]

206. Liver_EX_lac_D(e)_[bc]
   D-Lactic acid [extracellular space] <=> D-Lactic acid [bc]

207. Liver_EX_mal_L(e)_[bc]
   L-Malic acid [extracellular space] <=> L-Malic acid [bc]